Xylan Metabolism in an organism or community that the file does not name
Subsystem of SRR9206371.asm1 (Gibbons-Lab/2021_microbiome_course_data), a genome-scale metabolic model of an organism or community that the file does not name. It holds 4 reactions and 2 genes.
The model file names no subsystems; reactions are grouped by the subsystem or pathway that their identifiers have in BiGG, VMH, KEGG or MetaCyc, so a group may be only a fragment of its pathway.

reaction | equation | compartment | EC | gene rule | PMID
GLCURS1: Alpha-glucuronidase, de-branching xylan | H2O + Xylan (4 backbone units, 1 glcur side chain) <-> D-Glucuronate + Xylotetraose | cytosol | - | - | -
XYLOS1: Exo-xylosidase | 3 H2O + Xylotetraose <-> 4 D-Xylose | cytosol | - | k141_37_68 or k141_62_175 | -
XYLOS2: Exo-xylosidase | 2 H2O + Xylotriose <-> 3 D-Xylose | cytosol | - | k141_37_68 or k141_62_175 | -
XYLOS3: Exo-xylosidase | H2O + Xylobiose <-> 2 D-Xylose | cytosol | - | k141_37_68 or k141_62_175 | -